Flavone and flavonol biosynthesis in Streptomyces albus J1074
Subsystem of SalbSEED (Salb-GEM), a genome-scale metabolic model of Streptomyces albus J1074. It holds 3 reactions and 3 genes.
The model file names no subsystems; reactions are grouped by the subsystem or pathway that their identifiers have in BiGG, VMH, KEGG or MetaCyc, so a group may be only a fragment of its pathway.

reaction | equation | compartment | EC | gene rule | PMID
rxn04630_c: S-adenosyl-L-methionine:myricetin O-methyltransferase | S-Adenosyl-L-methionine + Myricetin ⇌ S-Adenosyl-homocysteine + H+ + Laricitrin | cytosol_0 | 2.1.1.149, 2.1.1.267 | XNR_5616 | -
rxn02548_c: S Adenosyl L methionine 5 7 4 trihydroxyflavone 4 O methyltransferase c | S-Adenosyl-L-methionine + Apigenin ⇌ S-Adenosyl-homocysteine + H+ + Acacetin | cytosol_0 | 2.1.1.75 | XNR_1998 or XNR_2602 | -
rxn04631_c: S-adenosyl-L-methionine:myricetin O-methyltransferase | S-Adenosyl-L-methionine + Laricitrin ⇌ S-Adenosyl-homocysteine + H+ + Syringetin | cytosol_0 | 2.1.1.149 | XNR_5616 | -